Path2Models BMID000000140529: Caprolactam degradation
Organism: Nitrosomonas sp. AL212
2 reactions and 2 genes.
The model assigns no subsystems; reactions are grouped by the KEGG pathway of their KEGG reaction, so a group may be only a fragment of its pathway. Arrows are two-way because the pipeline did not curate directions.

1. cyclohexanol:NAD+ oxidoreductase (MNXR6902_i), EC 1.1.1.1, 1.1.1.163, 1.1.1.243, 1.1.1.245, 1.1.1.90
   H(+) + NADH(2-) + cyclohexanone <=> cyclohexanol + NAD(+)  (intracellular)
   Genes: NAL212_2696
   KEGG R02229

2. (S)-3-hydroxyacyl-CoA:NAD+ oxidoreductase (MNXR60328_i), EC 1.1.1.157, 1.1.1.35
   H(+) + NADH(2-) + 3-oxoadipyl-CoA(5-) <=> 3-hydroxyadipyl-CoA + NAD(+)  (intracellular)
   Genes: MetaCyc_GHZ8_1853_MONOMER
   KEGG R06941

Genes: NAL212_2696, MetaCyc_GHZ8_1853_MONOMER